One subsystem of Gut microbiome atlas model msp_0273, a genome-scale metabolic model of [Clostridium] sp. CAG:510 (metagenomic species pangenome msp_0273): 6 reactions.
The model file names no subsystems; reactions are grouped by the subsystem or pathway that their identifiers have in BiGG, VMH, KEGG or MetaCyc, so a group may be only a fragment of its pathway.

- NADP + Isocitrate → NADPH + CO2 + 2-Oxoglutarate in the cytosol. Isocitrate:NADP+ oxidoreductase (decarboxylating) (EC 1.1.1.42), no gene assigned.
- H2O + GSH ⇌ L-Glutamate + Cys-Gly in the cytosol. glutathione hydralase (periplasmic) (EC 2.3.2.2, 3.4.11.4), no gene assigned.
- H2O + Cys-Gly ⇌ Glycine + L-Cysteine in the cytosol. membrane alanyl aminopeptidase (EC 3.4.11.2, 3.4.11.1, 3.4.11.23, 3.4.13.3), no gene assigned.
- S-Adenosylmethioninamine + Cadaverine → H+ + 5-Methylthioadenosine + Aminopropylcadaverine in the cytosol. S-adenosylmethioninamine:cadaverine 3-aminopropyltransferase (EC 2.5.1.16), no gene assigned.
- H2O + 2'-Deoxyribonucleoside diphosphate + Tryparedoxin disulfide → 2 H+ + Ribonucleoside diphosphate + Tryparedoxin in the cytosol. 2'-deoxyribonucleoside-diphosphate:tryparedoxin-disulfide (EC 1.17.4.1), no gene assigned.
- TSH + Ribonucleoside diphosphate → H2O + TSST + 2'-Deoxyribonucleoside diphosphate in the cytosol. 2'-deoxyribonucleoside-diphosphate:trypanothione-disulfide (EC 1.17.4.1), no gene assigned.

Subsystem: Glutathione metabolism